NAD Metabolism in Homo sapiens
Subsystem of iHBEC (MSBIDynamics/HMPV-Host-VBOF), a genome-scale metabolic model of Homo sapiens. It holds 14 reactions and 12 genes.
The model file names no subsystems; reactions are grouped by the subsystem or pathway that their identifiers have in BiGG, VMH, KEGG or MetaCyc, so a group may be only a fragment of its pathway.

reaction | equation | compartment | EC | gene rule | PMID
NADNe: NAD nucleosidase,extracellular | H2O + NAD+ → ADPribose + H+ + Nicotinamide | extracellular space | 3.5.1.-, 3.2.2.5, 3.2.2.6 | CD38 | -
NADPNe: NADP nucleosidase,extracellular | H2O + NADP+ → ADPribose 2'-phosphate + H+ + Nicotinamide | extracellular space | 3.2.2.6 | CD38 | -
NMNATn: Nicotinamide-nucleotide adenylyltransferase | ATP + H+ + NMN → NAD+ + Diphosphate | nucleus | 2.7.7.18, 2.7.7.1 | NMNAT1 | -
NNATn: ATP:nicotinamide-nucleotide adenylyltransferase, nucleus | ATP + H+ + Nicotinate D-ribonucleotide → Deamino-NAD+ + Diphosphate | nucleus | 2.7.7.18, 2.7.7.1 | NMNAT1 | -
PNP: Purine nucleoside phosphorylase | Phosphate + N Ribosylnicotinamide ⇌ H+ + Nicotinamide + Alpha-D-Ribose 1-phosphate | cytosol | 2.4.2.1 | PNP | -
NNMT: Nicotinamide N methyltransferase | S-Adenosyl-L-methionine + Nicotinamide → 1 Methylnicotinamide + S-Adenosyl-L-homocysteine | cytosol | 2.1.1.1 | NNMT | -
NP1: Nucleotide phosphatase | H+ + Nicotinate + Alpha-D-Ribose 1-phosphate → Nicotinate D-ribonucleoside + Phosphate | cytosol | 2.4.2.1 | PNP | -
NICRNS: Nicotinate D-ribonucleotide synthase (ATP) | ATP + Nicotinate D-ribonucleoside → ADP + H+ + Nicotinate D-ribonucleotide | cytosol | 2.7.1.173 | - | -
NNATr_copy1: Nicotinate-nucleotide adenylyltransferase | ATP + H+ + Nicotinate D-ribonucleotide → Deamino-NAD+ + Diphosphate | cytosol | 2.7.7.18, 2.7.7.1 | ENPP3 or ENPP2 or ENPP1 | -
DNADDP: Deamino-NAD+ nucleotidohydrolase | Deamino-NAD+ + H2O → AMP + 2 H+ + Nicotinate D-ribonucleotide | cytosol | 3.6.1.22, 3.6.1.9 | ENPP3 or ENPP1 or ENPP2 | -
NNATr_copy2: Nicotinate-nucleotide adenylyltransferase | ATP + H+ + Nicotinate D-ribonucleotide ⇌ Deamino-NAD+ + Diphosphate | cytosol | 2.7.7.18, 2.7.7.1 | NMNAT2 or NMNAT3 or NMNAT2 | -
NADS2: Nicotinate-mononucleotide adenylyltransferase | ATP + Deamino-NAD+ + L-Glutamine + H2O → AMP + L-Glutamate + H+ + NAD+ + Diphosphate | cytosol | 6.3.5.1 | NADSYN1 | -
NT5C: 5'-nucleotidase | H2O + Nicotinate D-ribonucleotide → Nicotinate D-ribonucleoside + Phosphate | cytosol | 3.1.3.5, 3.1.3.- | NT5C2 | -
THD1m: NAD(P) transhydrogenase | H+ [cytosol] + NADH [mitochondria] + NADP+ [mitochondria] ⇌ H+ [mitochondria] + NAD+ [mitochondria] + NADPH [mitochondria] | several | 1.6.1.5, 1.6.1.2 | NNT or NNT | -

Genes: ENPP3, ENPP1, ENPP2, CD38, NADSYN1, NMNAT1, NMNAT2, NMNAT3, NNMT, PNP, NT5C2, NNT